AGORA2 Escherichia coli BCE034 MS 14: Heme synthesis
Organism: Escherichia coli BCE034 MS 14
9 reactions and 10 genes.

1. Ferrochelatase, Cytosol
   Fe2+ + Protoporphyrin => 2 H+ + Protoheme  (cytosol)
   Genes: ECBCE034MS14_RS21325
   MetaNetX MNXR70157

2. Heme O synthase, EC 2.5.1.-
   Farnesyl diphosphate + H2O + Protoheme => Heme O + Diphosphate  (cytosol)
   Genes: ECBCE034MS14_RS21560
   MetaNetX MNXR83103

3. glutamate-1-semialdehyde aminotransferase, EC 5.4.3.8
   L-Glutamate 1-semialdehyde <=> 5-Amino-4-oxopentanoate  (cytosol)
   Genes: ECBCE034MS14_RS22995
   MetaNetX MNXR2422

4. Porphobilinogen Synthase, EC 4.2.1.24
   2 5-Amino-4-oxopentanoate => 2 H2O + H+ + Porphobilinogen  (cytosol)
   Genes: ECBCE034MS14_RS21850
   Rhea 24067; KEGG R00036; MetaNetX MNXR103095

5. Hydroxymethylbilane Synthase, EC 2.5.1.61, 4.3.1.8
   H2O + 4 Porphobilinogen => Hydroxymethylbilane + 4 Ammonium  (cytosol)
   Genes: ECBCE034MS14_RS03260
   Rhea 13188; KEGG R00084; MetaNetX MNXR100658

6. Uroporphyrinogen-Iii Synthase, EC 4.2.1.75
   Hydroxymethylbilane => H2O + Uroporphyrinogen III  (cytosol)
   Genes: ECBCE034MS14_RS03265 or (ECBCE034MS14_RS22085 or WP_001695378.1)
   KEGG R03165; MetaNetX MNXR105139

7. Uroporphyrinogen Decarboxylase (Uroporphyrinogen Iii), EC 4.1.1.37
   4 H+ + Uroporphyrinogen III => 4 CO2 + Coproporphyrinogen III  (cytosol)
   Genes: ECBCE034MS14_RS02335
   KEGG R03197; MetaNetX MNXR105140

8. Coproporphyrinogen Oxidase (O2 Required), EC 1.3.3.3
   Coproporphyrinogen III + 2 H+ + O2 => 2 CO2 + 2 H2O + Protoporphyrinogen IX  (cytosol)
   Genes: ECBCE034MS14_RS0126390
   Rhea 18260; KEGG R03220; MetaNetX MNXR96880

9. uroporphyrinogen decarboxylase (uroporphyrinogen I), EC 4.1.1.37
   UroporphyrinogenI + 4 H+ => 4 CO2 + Coproporphyrinogen I  (cytosol)
   Genes: ECBCE034MS14_RS02335
   MetaNetX MNXR5289